glycine biosynthesis II in Bacillus sp. JCM 19056
Subsystem of 1460650.0 (lanl/friendlyNets), a genome-scale metabolic model of Bacillus sp. JCM 19056. It holds 3 reactions.
The model file names no subsystems; reactions are grouped by the subsystem or pathway that their identifiers have in BiGG, VMH, KEGG or MetaCyc, so a group may be only a fragment of its pathway.

reaction | equation | compartment | EC | gene rule | PMID
rxn25042_c0: RXN-8629 | DIHYDROLIPOYL-GCVH + NAD -> PROTEIN-LIPOYLLYSINE + NADH + H+ | cytosol | 1.8.1.4 | - | -
rxn19764_c0: glycine:H-protein-lipoyllysine oxidoreductase (decarboxylating, acceptor-amino-methylating) | Glycine + H+ + PROTEIN-LIPOYLLYSINE -> CO2 + AMINOMETHYLDIHYDROLIPOYL-GCVH | cytosol | 1.4.4.2 | - | -
rxn19766_c0: [protein]-8-S-aminomethyldihydrolipoyllysine:tetrahydrofolate aminomethyltransferase (ammonia-forming) | AMINOMETHYLDIHYDROLIPOYL-GCVH + Tetrahydrofolate -> NH3 + 5-10-Methylenetetrahydrofolate + DIHYDROLIPOYL-GCVH | cytosol | 2.1.2.10 | - | -